A KEGG organism pathway
Organism: Streptococcus suis TL13 (serotype 16) (Prokaryotes > Bacteria > Bacilli > Streptococcus)
The steps and any description are KEGG's general ones. This genome's genes are matched to them by orthology.

Genes:
- rgpG (TL13_1664): Undecaprenyl-phosphate N-acetylglucosaminyl 1-phosphate transferase [K02851; EC 2.7.8.33, 2.7.8.35]
- cysE (TL13_1728): Serine acetyltransferase [K00640; EC 2.3.1.30]

Name of this pathway: Exopolysaccharide biosynthesis - Streptococcus suis TL13 (serotype 16)
KEGG pathway ssut00543
Class: Metabolism > Glycan biosynthesis and metabolism
